One subsystem of The Consensus Genome-Scale Metabolic Model of Yeast (hongzhonglu/digital_cell_course), a genome-scale metabolic model of Saccharomyces cerevisiae S288C: 14 reactions and 12 genes.

1. thiosulfate:cyanide sulfurtranserase, EC 2.8.1.1, 2.8.1.-
   hydrogen cyanide + thiosulfate ⇌ 2 H+ + sulphite + thiocyanate  (mitochondrion)
   Genes: TUM1 [YOR251C] or RDL1 [YOR285W] or RDL2 [YOR286W]
   Note: added after new annotation (PR #142) | MetaNetX ID curated (PR #220) | model.S(606,3687) curated (PR #222)

2. hypotaurine:NAD+ oxidoreductase, EC 1.8.1.3
   H2O + NAD + hypotaurine → H+ + NADH + taurine  (cytoplasm)
   Note: added after the Biolog update (PR #149); rhea:17385;cysteamine S-phosphate_P Source

3. taurine dioxygenase, EC 1.14.11.-
   2-oxoglutarate + oxygen + taurine → aminoacetaldehyde + carbon dioxide + H+ + succinate + sulphite  (cytoplasm)
   Genes: JLP1 [YLL057C]
   Evidence: PMID 10482536

4. alkanesulfonate dioxygenase
   2-oxoglutarate + oxygen + alkanesulfonate ⇌ aminoacetaldehyde + carbon dioxide + succinate + sulphite  (cytoplasm)
   Genes: JLP1 [YLL057C]
   Note: Sulfur volatiles curation (PR #296)

5. sulfite reductase (NADPH2), EC 1.8.1.2
   4 H+ + 3 NADPH + sulphite → 3 H2O + hydrogen sulfide + 3 NADP(+)  (cytoplasm)
   Genes: MET10 [YFR030W] and MET5 [YJR137C]
   Note: model.S(601,786) curated (PR #222)

6. Hydrogen sulfide oxidation
   hydrogen sulfide + 2 oxygen → H+ + sulphate  (cytoplasm)
   Note: added after the Biolog update (PR #149); general sulfur metabolism_S Source

7. sulfate adenylyltransferase (ADP), EC 2.7.7.5, 2.7.7.53
   ADP + H+ + sulphate → 5'-adenylyl sulfate + phosphate  (cytoplasm)
   Genes: APA1 [YCL050C]
   Evidence: PMID 2556364

8. adenylyl-sulfate kinase, EC 2.7.1.25
   5'-adenylyl sulfate + ATP → 3'-phospho-5'-adenylyl sulfate + ADP + H+  (cytoplasm)
   Genes: MET14 [YKL001C]
   Evidence: PMID 1654509

9. phosphoadenylyl-sulfate reductase (thioredoxin), EC 1.8.4.8
   3'-phospho-5'-adenylyl sulfate + TRX1 → adenosine 3',5'-bismonophosphate + H+ + sulphite + TRX1 disulphide  (cytoplasm)
   Genes: (TRX2 [YGR209C] and MET16 [YPR167C]) or (TRX1 [YLR043C] and MET16 [YPR167C])
   Evidence: PMID 2203779
   Note: model.S(601,680) curated (PR #222)

10. 3',5'-bisphosphate nucleotidase, EC 3.1.3.7
   adenosine 3',5'-bismonophosphate + H2O → AMP + phosphate  (cytoplasm)
   Genes: MET22 [YOL064C]
   Evidence: PMID 7809627

11. 3-mercaptopyruvate sulfurtransferase, EC 2.8.1.2
   TRX1 + 3-mercaptopyruvate ⇌ hydrogen sulfide + pyruvate + TRX1 disulphide  (cytoplasm)
   Genes: TUM1 [YOR251C]
   Note: Sulfur volatiles curation (PR #296)

12. trithionate thiosulfohydrolase, EC 3.12.1.1
   H2O + trithionate ⇌ sulphate + thiosulfate  (cytoplasm)
   Note: Sulfur volatiles curation (PR #296)

13. FMNH2-dependent alkanesulfonate monooxygenase, EC 1.14.14.5
   FMNH2 + oxygen + 2-hydroxyethane-1-sulfonate → FMN + glycolaldehyde + 2 H+ + H2O + sulphite  (cytoplasm)
   Note: added after the Biolog update (PR #149); rhea:29715;2-hydroxyethane-1-sulfonate_S Source | model.S(601,3793) curated (PR #222)

14. L-cysteine:2-oxoglutarate aminotransferase, EC 2.6.1.1
   2-oxoglutarate + L-cysteine ⇌ L-glutamate + 3-mercaptopyruvate  (cytoplasm)
   Note: Sulfur volatiles curation (PR #296)

Subsystem: Sulfur metabolism